# Cardiolipin Biosynthesis CL(i-12:0/i-12:0/a-13:0/a-15:0)[rac] (SMP0376026)

Organism: Homo sapiens
Category: Metabolite Pathway / Metabolic

## Reactions among these elements
1. Dihydroxyacetone phosphate + NADH => Glycerol 3-phosphate + NAD; enzyme: Glycerol-3-phosphate dehydrogenase [NAD(+)], cytoplasmic (GPD1)
2. Isododecanoyl-CoA + Glycerol 3-phosphate => Coenzyme A + LysoPA(i-12:0/0:0); enzyme: Glycerol-3-phosphate acyltransferase (GPAM)
3. LysoPA(i-12:0/0:0) + Isododecanoyl-CoA => PA(i-12:0/i-12:0) + Coenzyme A; enzyme: 1-Acyl-sn-glycerol-3-phosphate acyltransferase epsilon (AGPAT5)
4. Cytidine triphosphate + PA(i-12:0/i-12:0) => Pyrophosphate + CDP-DG(i-12:0/i-12:0); enzyme: Phosphatidate cytidylyltransferase 2 (CDS2)
5. CDP-DG(i-12:0/i-12:0) + Glycerol 3-phosphate => PGP(i-12:0/i-12:0) + Cytidine monophosphate; enzyme: CDP-diacylglycerol--glycerol-3-phosphate 3-phosphatidyltransferase, mitochondrial (PGS1)

## Proteins
Glycerol-3-phosphate dehydrogenase [NAD(+)], cytoplasmic (GPD1, P21695); 1-Acyl-sn-glycerol-3-phosphate acyltransferase epsilon (AGPAT5, Q9NUQ2); Phosphatidate cytidylyltransferase 2 (CDS2, O95674); CDP-diacylglycerol--glycerol-3-phosphate 3-phosphatidyltransferase, mitochondrial (PGS1, Q32NB8); Phosphatidylglycerophosphatase and protein-tyrosine phosphatase 1 (PTPMT1, Q8WUK0); Cardiolipin synthase (CRLS1, Q9UJA2); Glycerol-3-phosphate acyltransferase

## Genes in the diagram
GPAM

## Metabolites
CDP-DG(a-13:0/a-15:0); CDP-DG(i-12:0/i-12:0); Coenzyme A; Cytidine monophosphate; Cytidine triphosphate; Dihydroxyacetone phosphate; Glycerol 3-phosphate; Hydrogen Ion; Isododecanoyl-CoA; LysoPA(i-12:0/0:0); NAD; NADH; PA(i-12:0/i-12:0); PG(16:0/16:0); PGP(i-12:0/i-12:0); Phosphate; Pyrophosphate; Water

## Summary
Cardiolipin (CL) is an important component of the inner mitochondrial membrane where it constitutes about 20% of the total lipid composition. It is essential for the optimal function of numerous enzymes that are involved in mitochondrial energy metabolism (Wikipedia). Cardiolipin biosynthesis occurs mainly in the mitochondria, but there also exists an alternative synthesis route for CDP-diacylglycerol that takes place in the endoplasmic reticulum. This second route may supplement this pathway. All membrane-localized enzymes are coloured dark green in the image. First, dihydroxyacetone phosphate (or glycerone phosphate) from glycolysis is used by the cytosolic enzyme glycerol-3-phosphate dehydrogenase [NAD(+)] to synthesize sn-glycerol 3-phosphate. Second, the mitochondrial outer membrane enzyme glycerol-3-phosphate acyltransferase esterifies an acyl-group to the sn-1 position of sn-glycerol 3-phosphate to form 1-acyl-sn-glycerol 3-phosphate (lysophosphatidic acid or LPA). Third, the enzyme 1-acyl-sn-glycerol-3-phosphate acyltransferase converts LPA into phosphatidic acid (PA or 1,2-diacyl-sn-glycerol 3-phosphate) by esterifying an acyl-group to the sn-2 position of the glycerol backbone. PA is then transferred to the inner mitochondrial membrane to continue cardiolipin synthesis. Fourth, magnesium-dependent phosphatidate cytidylyltransferase catalyzes the conversion of PA into CDP-diacylglycerol. Fifth, CDP-diacylglycerol--glycerol-3-phosphate 3-phosphatidyltransferase synthesizes phosphatidylglycerophosphate (PGP). Sixth, phosphatidylglycerophosphatase and protein-tyrosine phosphatase dephosphorylates PGP to form phosphatidylglycerol (PG). Last, cardiolipin synthase catalyzes the synthesis of cardiolipin by transferring a phosphatidyl group from a second CDP-diacylglycerol to PG. It requires a divalent metal cation cofactor.

## References
PMID 16678169, PMID 21173190, PMID 22409430, PMID 18238778, PMID 16460752, PMID 24549054, PMID 7772607, PMID 14702039, PMID 17974005